Pathway: Biosynthesis of nucleotide sugars - Streptomyces albus
KEGG pathway sals01250
Organism: Streptomyces albus (Prokaryotes > Bacteria > Actinomycetota > Streptomyces)
The steps and any description are KEGG's general ones. This genome's genes are matched to them by orthology.
Class: Pathway map

## UDP-MurNAc biosynthesis, Fru-6P => UDP-MurNAc (module M00995, complete in this genome)
1. D-Fructose 6-phosphate => D-Glucosamine 6-phosphate. L-Glutamine + D-Fructose 6-phosphate <=> L-Glutamate + D-Glucosamine 6-phosphate (R00768, EC 2.6.1.16). Catalysed by glutamine---fructose-6-phosphate transaminase (isomerizing): SLNWT_2347.
2. D-Glucosamine 6-phosphate => alpha-D-Glucosamine 1-phosphate. alpha-D-Glucosamine 1-phosphate <=> D-Glucosamine 6-phosphate (R02060, EC 5.4.2.10). Catalysed by phosphoglucosamine mutase: SLNWT_4616.
3. alpha-D-Glucosamine 1-phosphate => N-Acetyl-alpha-D-glucosamine 1-phosphate. Acetyl-CoA + alpha-D-Glucosamine 1-phosphate <=> CoA + N-Acetyl-alpha-D-glucosamine 1-phosphate (R05332, EC 2.3.1.157). Catalysed by bifunctional UDP-N-acetylglucosamine pyrophosphorylase / glucosamine-1-phosphate N-acetyltransferase: SLNWT_4469.
4. N-Acetyl-alpha-D-glucosamine 1-phosphate => UDP-N-acetyl-alpha-D-glucosamine. UTP + N-Acetyl-alpha-D-glucosamine 1-phosphate <=> Diphosphate + UDP-N-acetyl-alpha-D-glucosamine (R00416, EC 2.7.7.23). Catalysed by bifunctional UDP-N-acetylglucosamine pyrophosphorylase / glucosamine-1-phosphate N-acetyltransferase: SLNWT_4469.
5. UDP-N-acetyl-alpha-D-glucosamine => UDP-N-acetyl-3-(1-carboxyvinyl)-D-glucosamine. Phosphoenolpyruvate + UDP-N-acetyl-alpha-D-glucosamine <=> UDP-N-acetyl-3-(1-carboxyvinyl)-D-glucosamine + Orthophosphate (R00660, EC 2.5.1.7). Catalysed by UDP-N-acetylglucosamine 1-carboxyvinyltransferase: SLNWT_0837, SLNWT_2495.
6. UDP-N-acetyl-3-(1-carboxyvinyl)-D-glucosamine => UDP-N-acetylmuramate. UDP-N-acetylmuramate + NAD+ <=> UDP-N-acetyl-3-(1-carboxyvinyl)-D-glucosamine + NADH + H+ (R03191, EC 1.3.1.98). Catalysed by UDP-N-acetylmuramate dehydrogenase: SLNWT_4552. Alternatively: UDP-N-acetylmuramate + NADP+ <=> UDP-N-acetyl-3-(1-carboxyvinyl)-D-glucosamine + NADPH + H+ (R03192, EC 1.3.1.98). Catalysed by UDP-N-acetylmuramate dehydrogenase: SLNWT_4552.

## dTDP-L-Rha biosynthesis, Glc-1P => dTDP-L-Rha (module M00793, complete in this genome)
1. D-Glucose 1-phosphate => dTDP-glucose. dTTP + D-Glucose 1-phosphate <=> Diphosphate + dTDP-glucose (R02328, EC 2.7.7.24). Catalysed by glucose-1-phosphate thymidylyltransferase: SLNWT_0702, SLNWT_3966, SLNWT_7329.
2. dTDP-glucose => dTDP-4-oxo-6-deoxy-D-glucose. dTDP-glucose <=> dTDP-4-oxo-6-deoxy-D-glucose + H2O (R06513, EC 4.2.1.46). Catalysed by dTDP-glucose 4,6-dehydratase: SLNWT_0678, SLNWT_3967, SLNWT_7328.
3. dTDP-4-oxo-6-deoxy-D-glucose <=> dTDP-4-dehydro-beta-L-rhamnose (R06514, EC 5.1.3.13). Catalysed by dTDP-4-dehydrorhamnose 3,5-epimerase: SLNWT_3968.
4. dTDP-4-dehydro-beta-L-rhamnose => dTDP-L-rhamnose. dTDP-L-rhamnose + NADP+ <=> dTDP-4-dehydro-beta-L-rhamnose + NADPH + H+ (R02777, EC 1.1.1.133). Catalysed by dTDP-4-dehydrorhamnose reductase: SLNWT_0964, SLNWT_5338.

## GDP-Man biosynthesis, Fru-6P => GDP-Man (module M01000, complete in this genome)
1. D-Fructose 6-phosphate <=> D-Mannose 6-phosphate. D-Mannose 6-phosphate <=> D-Fructose 6-phosphate (R00772, EC 5.3.1.8). Catalysed by mannose-6-phosphate isomerase: SLNWT_2564.
2. D-Mannose 6-phosphate <=> D-Mannose 1-phosphate (R01818, EC 5.4.2.8). Catalysed by phosphomannomutase: SLNWT_2567, SLNWT_4838; mannose-1-phosphate guanylyltransferase / phosphomannomutase: SLNWT_6551.
3. D-Mannose 1-phosphate => GDP-mannose. GTP + D-Mannose 1-phosphate <=> Diphosphate + GDP-mannose (R00885, EC 2.7.7.13). Catalysed by mannose-1-phosphate guanylyltransferase: SLNWT_2579; mannose-1-phosphate guanylyltransferase / phosphomannomutase: SLNWT_6551.

## UDP-Gal biosynthesis, Gal => UDP-Gal (module M00554, complete in this genome)
1. alpha-D-Galactose => alpha-D-Galactose 1-phosphate. ATP + alpha-D-Galactose <=> ADP + alpha-D-Galactose 1-phosphate (R01092, EC 2.7.1.6). Catalysed by galactokinase: SLNWT_4453.
2. alpha-D-Galactose 1-phosphate => UDP-alpha-D-galactose. UDP-glucose + alpha-D-Galactose 1-phosphate <=> D-Glucose 1-phosphate + UDP-alpha-D-galactose (R00955, EC 2.7.7.12). Catalysed by UDPglucose--hexose-1-phosphate uridylyltransferase: SLNWT_4451.

## UDP-Glc biosynthesis, Glc => UDP-Glc (module M00549, partly present)
1. alpha-D-Glucose => alpha-D-Glucose 6-phosphate. ATP + alpha-D-Glucose <=> ADP + alpha-D-Glucose 6-phosphate (R01786, EC 2.7.1.2). Catalysed by glucokinase: SLNWT_0367, SLNWT_0557, SLNWT_0580, SLNWT_4193, SLNWT_5756, SLNWT_7218. Alternatively: Polyphosphate + alpha-D-Glucose <=> Polyphosphate + alpha-D-Glucose 6-phosphate (R02189, EC 2.7.1.63). Catalysed by polyphosphate glucokinase: SLNWT_2298.
2. alpha-D-Glucose 6-phosphate => D-Glucose 1-phosphate. Reaction R00959. No gene is listed for this step.
3. D-Glucose 1-phosphate => UDP-glucose. UTP + D-Glucose 1-phosphate <=> Diphosphate + UDP-glucose (R00289, EC 2.7.7.9). Catalysed by UTP--glucose-1-phosphate uridylyltransferase: SLNWT_4383.

## dTDP-L-mycarose biosynthesis (module M00798, partly present)
1. dTDP-4-oxo-6-deoxy-D-glucose => dTDP-3,4-dioxo-2,6-dideoxy-D-glucose. dTDP-4-oxo-6-deoxy-D-glucose <=> dTDP-3,4-dioxo-2,6-dideoxy-D-glucose + H2O (R05518, EC 4.2.1.159). Catalysed by dTDP-4-dehydro-6-deoxy-alpha-D-glucopyranose 2,3-dehydratase: SLNWT_0705, SLNWT_7313.
2. dTDP-3,4-dioxo-2,6-dideoxy-D-glucose => dTDP-4-oxo-2,6-dideoxy-D-allose. dTDP-3,4-dioxo-2,6-dideoxy-D-glucose + NADPH + H+ <=> dTDP-4-oxo-2,6-dideoxy-D-allose + NADP+ (R11051, EC 1.1.1.-). Catalysed by NDP-hexose C3-ketoreductase / dTDP-4-oxo-2-deoxy-alpha-D-pentos-2-ene 2,3-reductase: SLNWT_7314.
3. dTDP-4-oxo-2,6-dideoxy-D-allose => dTDP-3-methyl-4-oxo-2,6-dideoxy-D-glucose. Reaction R08933. No gene is listed for this step.
4. dTDP-3-methyl-4-oxo-2,6-dideoxy-D-glucose <=> dTDP-3-methyl-4-oxo-2,6-dideoxy-L-allose (R08934, EC 5.1.3.-). Catalysed by NDP-hexose 5-epimerase: SLNWT_0674.
5. dTDP-3-methyl-4-oxo-2,6-dideoxy-L-allose => dTDP-L-mycarose. Reaction R06436. No gene is listed for this step.

## dTDP-D-forosamine biosynthesis (module M00802, partly present)
1. dTDP-4-oxo-6-deoxy-D-glucose => dTDP-3,4-dioxo-2,6-dideoxy-D-glucose. Reaction R05518 (SLNWT_0705, SLNWT_7313), as in step 1 of module M00798.
2. dTDP-3,4-dioxo-2,6-dideoxy-D-glucose => dTDP-4-oxo-2,6-dideoxy-D-glucose. dTDP-3,4-dioxo-2,6-dideoxy-D-glucose + NADPH + H+ <=> dTDP-4-oxo-2,6-dideoxy-D-glucose + NADP+ (R05526, EC 1.1.1.384). Catalysed by dTDP-3,4-didehydro-2,6-dideoxy-alpha-D-glucose 3-reductase: SLNWT_0707.
3. dTDP-4-oxo-2,6-dideoxy-D-glucose => dTDP-4-oxo-2,3,6-trideoxy-D-glucose. dTDP-4-oxo-2,6-dideoxy-D-glucose + Reduced ferredoxin + H+ <=> dTDP-4-oxo-2,3,6-trideoxy-D-glucose + H2O + Oxidized ferredoxin (R08930, EC 4.2.1.164). Catalysed by dTDP-4-dehydro-2,6-dideoxy-D-glucose 3-dehydratase: SLNWT_0672.
4. dTDP-4-oxo-2,3,6-trideoxy-D-glucose => dTDP-4-amino-2,3,4,6-tetradeoxy-D-glucose. Reaction R08931. No gene is listed for this step.
5. dTDP-4-amino-2,3,4,6-tetradeoxy-D-glucose => dTDP-D-forosamine. Reaction R08932. No gene is listed for this step.

## Further reactions
N-Acetyl-D-mannosamine 6-phosphate => N-Acetylneuraminate 9-phosphate. N-Acetylneuraminate 9-phosphate + Orthophosphate <=> N-Acetyl-D-mannosamine 6-phosphate + Phosphoenolpyruvate + H2O (R04435, EC 2.5.1.56). Catalysed by N-acetylneuraminate synthase: SLNWT_4806.
UDP-N-acetyl-alpha-D-glucosamine => UDP-N-acetyl-2-amino-2-deoxy-D-glucuronate. UDP-N-acetyl-alpha-D-glucosamine + 2 NAD+ + H2O <=> UDP-N-acetyl-2-amino-2-deoxy-D-glucuronate + 2 NADH + 2 H+ (R00421, EC 1.1.1.136). Catalysed by UDP-N-acetyl-D-glucosamine dehydrogenase: SLNWT_1072, SLNWT_4648.
1,6-Anhydro-N-acetyl-beta-muramate => N-Acetylmuramic acid 6-phosphate. ATP + 1,6-Anhydro-N-acetyl-beta-muramate + H2O <=> ADP + N-Acetylmuramic acid 6-phosphate (R12755, EC 2.7.1.170). Catalysed by anhydro-N-acetylmuramic acid kinase: SLNWT_2416.
N-Acetyl-D-mannosamine => N-Acetylneuraminate. N-Acetylneuraminate + Orthophosphate <=> N-Acetyl-D-mannosamine + Phosphoenolpyruvate + H2O (R01804, EC 2.5.1.56). Catalysed by N-acetylneuraminate synthase: SLNWT_4806.
UDP-glucose => UDP-glucuronate. UDP-glucose + H2O + 2 NAD+ <=> UDP-glucuronate + 2 NADH + 2 H+ (R00286, EC 1.1.1.22). Catalysed by UDPglucose 6-dehydrogenase: SLNWT_2600.
UDP-glucose <=> UDP-alpha-D-galactose (R00291, EC 5.1.3.2). Catalysed by UDP-glucose 4-epimerase: SLNWT_2531, SLNWT_2819, SLNWT_4452.
dTDP-6-deoxy-beta-L-talose <=> dTDP-L-rhamnose (R10279, EC 5.1.3.25). Catalysed by dTDP-L-rhamnose 4-epimerase: SLNWT_3480.
alpha-D-Glucose 6-phosphate <=> D-Fructose 6-phosphate (R13199, EC 5.3.1.9). Catalysed by glucose-6-phosphate isomerase: SLNWT_5962.
D-Fructose => D-Fructose 6-phosphate. ATP + D-Fructose <=> ADP + D-Fructose 6-phosphate (R00760, EC 2.7.1.4). Catalysed by fructokinase: SLNWT_1730, SLNWT_5948.

## Modules complete in this genome
UDP-Gal biosynthesis, Gal => UDP-Gal (M00554)
dTDP-L-Rha biosynthesis, Glc-1P => dTDP-L-Rha (M00793)
UDP-GlcNAc biosynthesis, prokaryotes, Fru-6P => UDP-GlcNAc (M00909)
UDP-MurNAc biosynthesis, Fru-6P => UDP-MurNAc (M00995)
GDP-Man biosynthesis, Fru-6P => GDP-Man (M01000)
